pyrimidine deoxyribonucleotides biosynthesis from CTP in an organism or community that the file does not name
Subsystem of Rectum.out.p_ctg.gfa.seq.fa.len.linear.fa.bin.1402 (ParkinsonLab/ChickenGIT_modeling), a genome-scale metabolic model of an organism or community that the file does not name. It holds 3 reactions and 3 genes.

1. ATP phosphohydrolase (protein-secreting) (rxn00062_c0), EC 7.6.2.2, 3.6.3.44
   H2O + ATP => Phosphate + H+ + ADP  (cytosol)
   Genes: Rectum_out_p_ctg_gfa_seq_fa_len_linear_f_803493_802066 or Rectum_out_p_ctg_gfa_seq_fa_len_linear_f_824221_822500
   KEGG R00086; MetaNetX MNXR96131

2. 5,10-Methylenetetrahydrofolate:dUMP C-methyltransferase (rxn01520_c0), EC 2.1.1.45
   5-10-Methylenetetrahydrofolate + dUMP => Dihydrofolate + dTMP  (cytosol)
   Genes: Rectum_out_p_ctg_gfa_seq_fa_len_linear_f_920021_919233
   KEGG R02101; MetaNetX MNXR104889

3. TMDSf (rxn11007_c0), EC 2.1.1.45
   5-10-Methylenetetrahydrofolate + dUMP + FMNH2 <=> H+ + Tetrahydrofolate + dTMP + FMN  (cytosol)
   Genes: Rectum_out_p_ctg_gfa_seq_fa_len_linear_f_920021_919233

Genes: Rectum_out_p_ctg_gfa_seq_fa_len_linear_f_803493_802066, Rectum_out_p_ctg_gfa_seq_fa_len_linear_f_824221_822500, Rectum_out_p_ctg_gfa_seq_fa_len_linear_f_920021_919233